Lactobacillus plantarum strain Zhang-LL (Tjmoutinho/Lactobacillus): Peptidoglycan biosynthesis
Organism: Lactiplantibacillus plantarum
7 reactions and 5 genes.
The model file names no subsystems; reactions are grouped by the subsystem or pathway that their identifiers have in BiGG, VMH, KEGG or MetaCyc, so a group may be only a fragment of its pathway.

1. UDP-N-acetylmuramoyl-L-alanyl-D-glutamate:L-lysine gamma-ligase (ADP-forming) (rxn02009_c), EC 6.3.2.7
   ATP + L-Lysine + UDP-N-acetylmuramoyl-L-alanyl-D-glutamate <-> ADP + Phosphate + H+ + UDP-N-acetylmuramoyl-L-alanyl-D-glutamyl-L-lysine  (cytosol)
   Genes: 1590_._185_._peg_._1218

2. Undecaprenyl-diphosphate phosphohydrolase (rxn03901_c), EC 3.6.1.27
   H2O + Bactoprenyl diphosphate -> Phosphate + 2 H+ + Undecaprenylphosphate  (cytosol)
   Genes: 1590_._185_._peg_._2739

3. UDPMurAc(oyl-L-Ala-D-gamma-Glu-L-Lys-D-Ala-D-Ala):undecaprenyl-phosphate phospho-N-acetylmuramoyl-pentapeptide-transferase (rxn03903_c), EC 2.7.8.13
   Undecaprenylphosphate + UDPMurAc(oyl-L-Ala-D-gamma-Glu-L-Lys-D-Ala-D-Ala) <-> UMP + MurAc(oyl-L-Ala-D-gamma-Glu-L-Lys-D-Ala-D-Ala)-diphospho- undecaprenol  (cytosol)
   Genes: 1590_._185_._peg_._1767

4. UDP-N-acetylmuramoyl-L-alanyl-gamma-D-glutamyl-meso-2,6-diaminopimeloyl-D-alanyl-D-alanine:undecaprenyl-phosphate phospho-N-acetylmuramoyl-pentapeptide-transferase (rxn03904_c), EC 2.7.8.13
   Undecaprenylphosphate + UDP-N-acetylmuramoyl-L-alanyl-D-glutamyl-6-carboxy-L-lysyl-D-alanyl- D-alanine <-> UMP + Undecaprenyl-diphospho-N-acetylmuramoyl-L-alanyl-D-glutamyl-meso-2-6-diaminopimeloyl-D-alanyl-D-alanine  (cytosol)
   Genes: 1590_._185_._peg_._1767

5. UDP-N-acetyl-D-glucosamine:undecaprenyl-diphospho-N-acetylmuramoyl-L-alanyl-gamma-D-glutamyl-meso-2,6-diaminopimeloyl-D-alanyl-D-alanine 4-beta-N-acetylglucosaminlytransferase (rxn03408_c), EC 2.4.1.227
   UDP-N-acetylglucosamine + Undecaprenyl-diphospho-N-acetylmuramoyl-L-alanyl-D-glutamyl-meso-2-6-diaminopimeloyl-D-alanyl-D-alanine <-> UDP + Undecaprenyl-diphospho-N-acetylmuramoyl--N-acetylglucosamine-L-ala-D-glu-meso-2-6-diaminopimeloyl-D-ala-D-ala  (cytosol)
   Genes: 1590_._185_._peg_._1765

6. UDP-N-acetyl-D-glucosamine:N-acetyl-alpha-D-muramyl(oyl-L-Ala-gamma-D-Glu-L-Lys-D-Ala-D-Ala)-diphosphoundecaprenol 4-beta-N-acetylglucosaminlytransferase (rxn03933_c), EC 2.4.1.227
   UDP-N-acetylglucosamine + MurAc(oyl-L-Ala-D-gamma-Glu-L-Lys-D-Ala-D-Ala)-diphospho- undecaprenol <-> UDP + Undecaprenyl-diphospho-N-acetylmuramoyl-(N-acetylglucosamine)-L-alanyl-gamma-D-glutamyl-L-lysyl-D-alanyl-D-alanine  (cytosol)
   Genes: 1590_._185_._peg_._1765

7. Undecaprenyl-diphospho-N-acetylmuramoyl-(N-acetylglucosamine)-L-alanyl-gamma-D-glutamyl-L-lysyl-D-alanyl-D-alanine:ammonia ligase (ADP-forming) (rxn03407_c), EC 6.3.5.-
   ATP + NH3 + Undecaprenyl-diphospho-N-acetylmuramoyl-(N-acetylglucosamine)-L-alanyl-gamma-D-glutamyl-L-lysyl-D-alanyl-D-alanine -> ADP + Phosphate + H+ + Undecaprenyl-diphospho-N-acetylmuramoyl-(N-acetylglucosamine)-L-alanyl-D-isoglutaminyl-L-lysyl-D-alanyl-D-alanine  (cytosol)
   Genes: 1590_._185_._peg_._1228

Genes: 1590_._185_._peg_._1765, 1590_._185_._peg_._1767, 1590_._185_._peg_._1218, 1590_._185_._peg_._1228, 1590_._185_._peg_._2739